Butanoate metabolism in [Clostridium] sp. CAG:349 (metagenomic species pangenome msp_0854)
Subsystem of Gut microbiome atlas model msp_0854, a genome-scale metabolic model of [Clostridium] sp. CAG:349 (metagenomic species pangenome msp_0854). It holds 7 reactions.
The model file names no subsystems; reactions are grouped by the subsystem or pathway that their identifiers have in BiGG, VMH, KEGG or MetaCyc, so a group may be only a fragment of its pathway.

1. butyraldehyde:NAD+ oxidoreductase (CoA-acetylating), EC 1.2.1.10, 1.2.1.57
   NAD + CoA + Butanal => NADH + H+ + Butyryl-CoA  (cytosol)

2. Butanoyl-CoA:orthophosphate butanoyltransferase, EC 2.3.1.19
   Phosphate + H+ + Butyryl-CoA <=> CoA + Butanoylphosphate  (cytosol)

3. 4-Hydroxybutanoate:NAD+ oxidoreductase, EC 1.1.1.61
   NADH + H+ + 4-Oxobutanoate => NAD + 4-Hydroxybutanoate  (cytosol)

4. acetyl-CoA: 4-hydroxybutanoate CoA transferase, EC 2.8.3.-
   Acetyl-CoA + 4-Hydroxybutanoate <=> Acetate + 4-Hydroxybutyryl-CoA  (cytosol)

5. 4-hydroxybutyryl-CoA dehydratase, EC 4.2.1.120
   4-Hydroxybutyryl-CoA <=> H2O + 3-Butenoyl-CoA  (cytosol)

6. Vinylacetyl-CoA delta3-delta2-isomerase, EC 5.3.3.3
   3-Butenoyl-CoA <=> Crotonyl-CoA  (cytosol)

7. Acetoin:NAD+ oxidoreductase, EC 1.1.1.5, 1.1.1.4
   NADH + H+ + DTYL => NAD + ACTN  (cytosol)